One subsystem of Gut microbiome atlas model msp_0986, a genome-scale metabolic model of Coprococcus catus (metagenomic species pangenome msp_0986): 3 reactions.
The model file names no subsystems; reactions are grouped by the subsystem or pathway that their identifiers have in BiGG, VMH, KEGG or MetaCyc, so a group may be only a fragment of its pathway.

reaction | equation | compartment | EC | gene rule | PMID
L-Glutamate racemase | L-Glutamate ⇌ D-Glutamate | cytosol | 5.1.1.3 | - | -
UDP-N-acetylmuramoyl-L-alanine:D-glutamate ligase(ADP-forming) | ATP + D-Glutamate + UDP-N-acetylmuramoyl-L-alanine → ADP + Phosphate + H+ + UDP-N-acetylmuramoyl-L-alanyl-D-glutamate | cytosol | 6.3.2.9 | - | -
UDP-N-acetylmuramate:L-alanine ligase (ADP-forming) | ATP + L-Alanine + UDP-MurNAc → ADP + Phosphate + H+ + UDP-N-acetylmuramoyl-L-alanine | cytosol | 6.3.2.8 | - | -

Subsystem: D-Glutamine and D-glutamate metabolism